photorespiration in an organism or community that the file does not name
Subsystem of filtered-Reactions.tbl (DriesClose/Validation-PaRMMoSaHN), a genome-scale metabolic model of an organism or community that the file does not name. It holds 6 reactions and 6 genes.

1. Glycolate:NAD+ oxidoreductase (rxn00512_c0), EC 1.1.1.29
   NAD + Glycolate => H+ + Glyoxalate + NADH  (cytosol)
   Genes: OCPOBL_13280 or OCPOBL_20335 or OCPOBL_23775

2. D-Glycerate:NAD+ 2-oxidoreductase (rxn01011_c0), EC 1.1.1.29
   NAD + Glycerate <=> H+ + NADH + Hydroxypyruvate  (cytosol)
   Genes: OCPOBL_13280 or OCPOBL_20335 or OCPOBL_23775

3. ATP:(R)-glycerate 3-phosphotransferase (rxn01102_c0), EC 2.7.1.31
   ATP + Glycerate => H+ + ADP + 3-Phosphoglycerate  (cytosol)
   Genes: OCPOBL_26865

4. ATP:(R)-glycerate 2-phosphotransferase (rxn08647_c0), EC 2.7.1.31
   ATP + Glycerate => H+ + ADP + 2-Phospho-D-glycerate  (cytosol)
   Genes: OCPOBL_26865

5. 5,10-Methylenetetrahydrofolate:glycine hydroxymethyltransferase (rxn00692_c0), EC 2.1.2.1
   H2O + Glycine + 5-10-Methylenetetrahydrofolate <=> L-Serine + Tetrahydrofolate  (cytosol)
   Genes: OCPOBL_23760 or OCPOBL_26930

6. 5,10-methylenetetrahydromethanopterin:glycine hydroxymethyltransferase (rxn15964_c0), EC 2.1.2.1
   L-Serine + H4MPT => H2O + Glycine + 5,10-Methylenetetrahydromethanopterin  (cytosol)
   Genes: OCPOBL_23760 or OCPOBL_26930

Genes: OCPOBL_13280, OCPOBL_20335, OCPOBL_23775, OCPOBL_23760, OCPOBL_26930, OCPOBL_26865